RNA degradation - Rhodococcus sp. PD04
KEGG pathway rhpd03018
Organism: Rhodococcus sp. PD04 (Prokaryotes > Bacteria > Actinomycetota > Rhodococcus)
Genes are placed on KEGG's reference pathway by orthology. The organism may not use every step.
Only part of this genome's gene assignments is listed here.
Class: Genetic Information Processing > Folding, sorting and degradation

[Genes]
U9J23_15345: RNA degradosome polyphosphate kinase [K00937; EC 2.7.4.1]
U9J23_09885: polyribonucleotide nucleotidyltransferase [K00962; EC 2.7.7.8]
eno (U9J23_05610): (GenBank) phosphopyruvate hydratase [K01689; EC 4.2.1.11]
rho (U9J23_08380): transcription termination factor Rho [K03628]
U9J23_09370: DEAD/DEAH box helicase [K03654; EC 5.6.2.4]
U9J23_10730: RecQ family ATP-dependent DNA helicase [K03654; EC 5.6.2.4]
dnaK (U9J23_19580): molecular chaperone DnaK [K04043]
dnaK (U9J23_25200): molecular chaperone DnaK [K04043]
groL (U9J23_16985): (GenBank) chaperonin GroEL [K04077; EC 5.6.1.7]
groL (U9J23_18650): (GenBank) chaperonin GroEL [K04077; EC 5.6.1.7]
U9J23_06935: DEAD/DEAH box helicase [K05592; EC 5.6.2.7]
U9J23_09310: translation initiation factor IF-2 N-terminal domain-containing protein [K08300; EC 3.1.26.12]
ppk2 (U9J23_15180): (GenBank) polyphosphate kinase 2 [K22468; EC 2.7.4.34]
